Path2Models BMID000000140939: Dioxin degradation
Organism: Lactobacillus johnsonii (strain CNCM I-12250 / La1 / NCC 533)
2 reactions and 3 genes.
The model assigns no subsystems; reactions are grouped by the KEGG pathway of their KEGG reaction, so a group may be only a fragment of its pathway. Arrows are two-way because the pipeline did not curate directions.

reaction | equation | compartment | EC | gene rule | PMID
MNXR353_i: acetaldehyde:NAD+ oxidoreductase (CoA-acetylating) | H(+) + NADH(2-) + acetyl-CoA(4-) <-> CoA + acetaldehyde + NAD(+) | intracellular | 1.2.1.10 | LJ1766 or MetaCyc_GJN3_1590_MONOMER | -
MNXR59574_i: R03966 | (3E)-2-oxohex-3-enedioate <-> (3E)-2-oxohex-3-enedioate | intracellular | 5.3.2.-, 5.3.2.6 | LJ1560b | -

Genes: LJ1560b, LJ1766, MetaCyc_GJN3_1590_MONOMER